agita_genomic (mishakula-group/Dechloromonas_agitata_GSM): putrescine degradation V
Organism: an organism or community that the file does not name
3 reactions and 2 genes.

1. 3-aminopropanal:NAD+ oxidoreductase (ALDD22x), EC 1.2.1.5
   2 H+-c0 + NADH-c0 + beta-Alanine-c0 ⇌ H2O-c0 + NAD-c0 + 3-Aminopropanal-c0  (cytosol)
   Genes: NZ_KI912532_1_1338042_1336603 or NZ_KI912532_1_1972421_1970919

2. 4-aminobutanal:NAD+ 1-oxidoreductase (ABUTD), EC 1.2.1.3, 1.1.1.70
   H2O-c0 + NAD-c0 + 4-Aminobutanal-c0 → 2 H+-c0 + NADH-c0 + GABA-c0  (cytosol)
   Genes: NZ_KI912532_1_1338042_1336603 or NZ_KI912532_1_1972421_1970919

3. 1-pyrroline dehydrogenase (rxn13788_c0), EC 1.2.1.19, 1.5.1.35
   2 H2O-c0 + NAD-c0 + 1-Pyrroline-c0 → 2 H+-c0 + NADH-c0 + GABA-c0  (cytosol)
   Genes: NZ_KI912532_1_1338042_1336603 or NZ_KI912532_1_1972421_1970919

Genes: NZ_KI912532_1_1338042_1336603, NZ_KI912532_1_1972421_1970919